One subsystem of AGORA2 Staphylococcus aureus subsp aureus MRSA252, a genome-scale metabolic model of Staphylococcus aureus subsp aureus MRSA252, version 2.01: 10 reactions and 4 genes.

1. DCMP Deaminase, EC 3.5.4.12
   dCMP + H2O + H+ <-> dUMP + Ammonium  (cytosol)
   Genes: SAR_RS08525

2. 5-Nucleotidase (dUMP), EC 3.1.3.5, 3.1.3.89
   dUMP + H2O -> Deoxyuridine + phosphate  (cytosol)
   Genes: SAR_RS00125

3. 5-Nucleotidase (UMP), EC 3.1.3.5
   H2O + UMP -> phosphate + Uridine  (cytosol)
   Genes: SAR_RS00125

4. Pyrimidine-Nucleoside Phosphorylase (Uracil), EC 2.4.2.2, 2.4.2.3
   phosphate + Uridine <-> alpha-D-Ribose 1-phosphate + uracil  (cytosol)
   Genes: SAR_RS11595

5. pyrimidine nucleoside phosphorylase cytosine, EC 2.4.2.2
   cytosine + alpha-D-Ribose 1-phosphate <-> Cytidine + phosphate  (cytosol)
   Genes: SAR_RS11595

6. Cytidine Deaminase, EC 3.5.4.5
   Cytidine + H2O + H+ -> Ammonium + Uridine  (cytosol)
   Genes: SAR_RS08425

7. 5-Nucleotidase (dCMP), EC 3.1.3.5, 3.1.3.89
   dCMP + H2O -> Deoxycytidine + phosphate  (cytosol)
   Genes: SAR_RS00125

8. Deoxycytidine Deaminase, EC 3.5.4.5
   Deoxycytidine + H2O + H+ -> Deoxyuridine + Ammonium  (cytosol)
   Genes: SAR_RS08425

9. 5-Nucleotidase (CMP), EC 3.1.3.5, 3.1.3.91
   CMP + H2O -> Cytidine + phosphate  (cytosol)
   Genes: SAR_RS00125

10. 5-Nucleotidase (dTMP), EC 3.1.3.35, 3.1.3.5, 3.1.3.89
   dTMP + H2O -> phosphate + Thymidine  (cytosol)
   Genes: SAR_RS00125

Genes: SAR_RS08425, SAR_RS08525, SAR_RS00125, SAR_RS11595

Subsystem: Pyrimidine catabolism